Pathway: Teichoic acid biosynthesis - Peptoniphilus sp. GNH
KEGG pathway amei00552
Organism: Peptoniphilus sp. GNH (Prokaryotes > Bacteria > other Bacillota > Peptoniphilus)
Genes are placed on KEGG's reference pathway by orthology. The organism may not use every step.
Class: Metabolism > Glycan biosynthesis and metabolism

Reactions:
* di-trans,poly-cis-Undecaprenyl diphosphate => di-trans,poly-cis-Undecaprenyl phosphate. di-trans,poly-cis-Undecaprenyl diphosphate + H2O <=> di-trans,poly-cis-Undecaprenyl phosphate + Orthophosphate (R05627, EC 3.6.1.27). Catalysed by undecaprenyl-diphosphatase: LV469_06355.
* UDP-N-acetyl-D-glucosamine + di-trans,poly-cis-Undecaprenyl phosphate => N-Acetyl-alpha-D-glucosaminyl-diphospho-ditrans,octacis-undecaprenol. UDP-N-acetyl-D-glucosamine + di-trans,poly-cis-Undecaprenyl phosphate <=> N-Acetyl-alpha-D-glucosaminyl-diphospho-ditrans,octacis-undecaprenol + UMP (R12859, EC 2.7.8.33). Catalysed by UDP-GlcNAc:undecaprenyl-phosphate/decaprenyl-phosphate GlcNAc-1-phosphate transferase: LV469_06325.
* N-Acetyl-alpha-D-glucosaminyl-diphospho-ditrans,octacis-undecaprenol + UDP-N-acetyl-D-mannosamine => N-Acetyl-beta-D-mannosaminyl-(1->4)-N-acetyl-alpha-D-glucosaminyl-diphospho-ditrans,octacis-undecaprenol. UDP-N-acetyl-D-mannosamine + N-Acetyl-alpha-D-glucosaminyl-diphospho-ditrans,octacis-undecaprenol <=> N-Acetyl-beta-D-mannosaminyl-(1->4)-N-acetyl-alpha-D-glucosaminyl-diphospho-ditrans,octacis-undecaprenol + UDP (R06129, EC 2.4.1.187). Catalysed by N-acetylglucosaminyldiphosphoundecaprenol N-acetyl-beta-D-mannosaminyltransferase: LV469_03775.

Other genes on the map:
* LV469_01080: LCP family protein [K01005; EC 2.7.8.-]
* LV469_04470: LCP family protein [K01005; EC 2.7.8.-]
